Organism: Saccharomyces cerevisiae S288C
Source: YMDB

Proteins:
Probable 1-acyl-sn-glycerol-3-phosphate acyltransferase (SLC1, YDL052C, P33333); Glycerol-3-phosphate O-acyltransferase 1 (GPT1, YBL011W, P32784); Glycerol-3-phosphate O-acyltransferase 2 (GPT2, YKR067W, P36148); Lysophospholipid acyltransferase (ALE1, YOR175C, Q08548); CDP-diacylglycerol--glycerol-3-phosphate 3-phosphatidyltransferase (PGS1, YCL004W, P25578); Phosphatidate cytidylyltransferase (CDS1, YBR029C, P38221); Cardiolipin synthase (CRD1, YDL142C, Q07560); Lipase 5 (TGL5, YOR081C, Q12043); Lipase 4 (TGL4, YKR089C, P36165); Phosphatidylglycerophosphatase GEP4, mitochondrial (GEP4, YHR100C, P38812); Taz1p (N1NWI7); Cld1p (N1P9W4); Mitochondrial distribution and morphology protein 35 (MDM35, YKL053C-A, O60200); Mitochondrial distribution and morphology protein 10 (MDM10, YAL010C, P18409); Maintenance of mitochondrial morphology protein 1 (MMM1, YLL006W, P41800); Mitochondrial distribution and morphology protein 34 (MDM34, YGL219C, P53083); Phosphatidate cytidylyltransferase, mitochondrial (TAM41, YGR046W, P53230); Protein UPS1, mitochondrial (UPS1, YLR193C, Q05776); Lysophosphatidic acid:oleoyl-CoA acyltransferase 1 (LOA1, YPR139C, Q06508); Mitochondrial distribution and morphology protein 12 (MDM12, YOL009C, Q92328)

Metabolites:
Coenzyme A; Glycerol 3-phosphate; Pyrophosphate; LPA(16:0/0:0); Cytidine triphosphate; Palmityl-CoA; Dihydroxyacetone phosphate; Cytidine monophosphate; NADPH; NADP; hexadec-2-enoyl-CoA; palmitoyl-CoA; hydron; water; phosphate; PA(16:0/16:1(9Z)); CL(14:0/14:1(11Z)/18:1(11Z)/26:1(9Z)); 1-MLCL(0:0/16:0/16:0/16:0); 2-MLCL(16:0/16:0/16:0/0:0); CDP-DG(14:0/14:1(11Z)); CDP-DG(18:1(11Z)/26:1(9Z)); PA(14:0/14:1(11Z)); PGP(16:0/16:0); PG(16:0/16:0); Glycerone phosphate

Reactions of these enzymes among the pathway's metabolites:
1. PA(14:0/14:1(11Z)) + Hydrogen Ion + Cytidine triphosphate => Pyrophosphate + CDP-DG(14:0/14:1(11Z)); enzyme: Phosphatidate cytidylyltransferase (CDS1), Phosphatidate cytidylyltransferase, mitochondrial (TAM41)
2. CDP-DG(14:0/14:1(11Z)) + Glycerol 3-phosphate => PGP(16:0/16:0) + Hydrogen Ion + Cytidine monophosphate; enzyme: CDP-diacylglycerol--glycerol-3-phosphate 3-phosphatidyltransferase (PGS1)
3. PGP(16:0/16:0) + water => phosphate + PG(16:0/16:0); enzyme: Phosphatidylglycerophosphatase GEP4, mitochondrial (GEP4)
4. PG(16:0/16:0) + CDP-DG(18:1(11Z)/26:1(9Z)) => Cytidine monophosphate + Hydrogen Ion + CL(14:0/14:1(11Z)/18:1(11Z)/26:1(9Z)); enzyme: Cardiolipin synthase (CRD1)
5. CL(14:0/14:1(11Z)/18:1(11Z)/26:1(9Z)) => 1-MLCL(0:0/16:0/16:0/16:0); enzyme: Cld1p (N1P9W4)
6. 2-MLCL(16:0/16:0/16:0/0:0) => CL(14:0/14:1(11Z)/18:1(11Z)/26:1(9Z)); enzyme: Taz1p (N1NWI7)

Pathway: Cardiolipin Biosynthesis CL(14:0/14:1(11Z)/18:1(11Z)/26:1(9Z)) (PW008424)